Cardiolipin Biosynthesis CL(i-12:0/i-17:0/18:0/i-21:0) (PW549259)

Organism: Mus musculus
Category: Metabolic
Propagated by homology from PW473082

Description:
Cardiolipin (CL) is an important component of the inner mitochondrial membrane where it constitutes about 20% of the total lipid composition. It is essential for the optimal function of numerous enzymes that are involved in mitochondrial energy metabolism (Wikipedia). Cardiolipin biosynthesis occurs mainly in the mitochondria, but there also exists an alternative synthesis route for CDP-diacylglycerol that takes place in the endoplasmic reticulum. This second route may supplement this pathway. All membrane-localized enzymes are coloured dark green in the image. First, dihydroxyacetone phosphate (or glycerone phosphate) from glycolysis is used by the cytosolic enzyme glycerol-3-phosphate dehydrogenase [NAD(+)] to synthesize sn-glycerol 3-phosphate. Second, the mitochondrial outer membrane enzyme glycerol-3-phosphate acyltransferase esterifies an acyl-group to the sn-1 position of sn-glycerol 3-phosphate to form 1-acyl-sn-glycerol 3-phosphate (lysophosphatidic acid or LPA). Third, the enzyme 1-acyl-sn-glycerol-3-phosphate acyltransferase converts LPA into phosphatidic acid (PA or 1,2-diacyl-sn-glycerol 3-phosphate) by esterifying an acyl-group to the sn-2 position of the glycerol backbone. PA is then transferred to the inner mitochondrial membrane to continue cardiolipin synthesis. Fourth, magnesium-dependent phosphatidate cytidylyltransferase catalyzes the conversion of PA into CDP-diacylglycerol. Fifth, CDP-diacylglycerol--glycerol-3-phosphate 3-phosphatidyltransferase synthesizes phosphatidylglycerophosphate (PGP). Sixth, phosphatidylglycerophosphatase and protein-tyrosine phosphatase dephosphorylates PGP to form phosphatidylglycerol (PG). Last, cardiolipin synthase catalyzes the synthesis of cardiolipin by transferring a phosphatidyl group from a second CDP-diacylglycerol to PG. It requires a divalent metal cation cofactor.

Reactions among these elements:
1. Dihydroxyacetone phosphate + NADH => Glycerol 3-phosphate + NAD; catalyst: Glycerol-3-phosphate dehydrogenase [NAD(+)], cytoplasmic (Gpd1)
2. Isododecanoyl-CoA + Glycerol 3-phosphate => Coenzyme A + LysoPA(i-12:0/0:0); catalyst: Glycerol-3-phosphate acyltransferase
3. LysoPA(i-12:0/0:0) + Isoheptadecanoyl-CoA => PA(i-12:0/i-17:0) + Coenzyme A; catalyst: 1-Acyl-sn-glycerol-3-phosphate acyltransferase epsilon
4. Cytidine triphosphate + PA(i-12:0/i-17:0) => Pyrophosphate + CDP-DG(i-12:0/i-17:0); catalyst: Phosphatidate cytidylyltransferase 2
5. CDP-DG(i-12:0/i-17:0) + Glycerol 3-phosphate => PGP(i-12:0/i-17:0) + Cytidine monophosphate; catalyst: CDP-diacylglycerol--glycerol-3-phosphate 3-phosphatidyltransferase, mitochondrial

Proteins:
Glycerol-3-phosphate dehydrogenase [NAD(+)], cytoplasmic (Gpd1, P13707); Glycerol-3-phosphate dehydrogenase [NAD(+)], cytoplasmic (Gpd1, Q5DTS5); 1-Acyl-sn-glycerol-3-phosphate acyltransferase epsilon (Agpat5, Q9D1E8); 1-acyl-sn-glycerol-3-phosphate acyltransferase epsilon (Agpat5, Q8CGN6); Phosphatidate cytidylyltransferase 2 (Cds2, Q99L43); Phosphatidate cytidylyltransferase 2 (Cds2, Q6NSU1); CDP-diacylglycerol--glycerol-3-phosphate 3-phosphatidyltransferase, mitochondrial (Pgs1, Q8BHF7); CDP-diacylglycerol--glycerol-3-phosphate 3-phosphatidyltransferase, mitochondrial (Pgs1, Q8R4R7); Phosphatidylglycerophosphatase and protein-tyrosine phosphatase 1 (Ptpmt1, Q66GT5); Phosphatidylglycerophosphatase and protein-tyrosine phosphatase 1 (Ptpmt1, Q9D622); Glycerol-3-phosphate acyltransferase; Cardiolipin synthase

Genes in the diagram:
Gpam, Crls1

Metabolites:
CDP-DG(i-12:0/i-17:0); Coenzyme A; Cytidine monophosphate; Cytidine triphosphate; Dihydroxyacetone phosphate; Glycerol 3-phosphate; Hydrogen Ion; Isododecanoyl-CoA; Isoheptadecanoyl-CoA; LysoPA(i-12:0/0:0); NAD; NADH; PA(i-12:0/i-17:0); PG(16:0/16:0); PGP(i-12:0/i-17:0); Phosphate; Pyrophosphate; Water